Path2Models BMID000000140645: Carbon fixation pathways in prokaryotes
Organism: Bacillus pumilus (strain SAFR-032)
29 reactions and 63 genes.
The model assigns no subsystems; reactions are grouped by the KEGG pathway of their KEGG reaction, so a group may be only a fragment of its pathway. Arrows are two-way because the pipeline did not curate directions.

reaction | equation | compartment | EC | gene rule | PMID
MNXR4958_i: Succinate:CoA ligase (ADP-forming) | ADP + phosphate + succinyl-CoA(5-) <=> CoA + succinate(2-) + ATP | intracellular | 6.2.1.4, 6.2.1.5 | sucC or sucD | -
MNXR55430_i: Succinate:(acceptor) oxidoreductase | H(+) + succinate(2-) + FAD <=> H(+) + FADH2 + fumarate(2-) | intracellular | 1.3.5.1, 1.3.99.1 | sdhB or sdhA or BPUM_RS12460 | -
MNXR2338_i: (S)-malate hydro-lyase (fumarate-forming) | H2O + fumarate(2-) <=> (S)-malate | intracellular | 4.2.1.2 | fumC or MetaCyc_GH6N_3038_MONOMER | -
MNXR3464_i: (S)-malate:NAD+ oxidoreductase | H(+) + NADH(2-) + oxaloacetate <=> NAD(+) + (S)-malate | intracellular | 1.1.1.299, 1.1.1.37, 1.1.1.38 | mdh or MetaCyc_GH6N_2612_MONOMER | -
MNXR14596_i: succinyl-CoA:malate CoA-transferase | succinyl-CoA(5-) + (S)-malate <=> (S)-malyl-CoA + succinate(2-) | intracellular | 2.8.3.- | sucC or sucD | -
MNXR2899_i: (S)-3-Hydroxybutanoyl-CoA:NAD+ oxidoreductase | H(+) + NADH(2-) + acetoacetyl-CoA(4-) <=> (S)-3-hydroxybutanoyl-CoA(4-) + NAD(+) | intracellular | 1.1.1.157, 1.1.1.211, 1.1.1.35 | BPUM_RS14700 or BPUM_RS03295 or BPUM_RS16715 | -
MNXR1863_i: (S)-3-Hydroxybutanoyl-CoA hydro-lyase | H2O + crotonoyl-CoA(4-) <=> (S)-3-hydroxybutanoyl-CoA(4-) | intracellular | 4.2.1.-, 4.2.1.116, 4.2.1.17, 4.2.1.55 | BPUM_RS12500 | -
MNXR3644_i: 5-methyltetrahydrofolate:NAD+ oxidoreductase | H(+) + NADH(2-) + (6R)-5,10-methylenetetrahydrofolate <=> 5-methyltetrahydrofolate(2-) + NAD(+) | intracellular | 1.5.1.20 | MetaCyc_GH6N_1081_MONOMER | -
MNXR30609_i: isocitrate hydro-lyase (cis-aconitate-forming) | H2O + cis-aconitate(3-) <=> isocitrate(3-) | intracellular | 4.2.1.3 | acnA | -
MNXR31729_i: Isocitrate:NADP+ oxidoreductase (decarboxylating) | CO(2) + 2-oxoglutarate + NADPH <=> NADP(+) + isocitrate(3-) | intracellular | 1.1.1.42 | icd | -
MNXR8994_i: 3-oxopropanoate:NADP+ oxidoreductase (CoA-malonylating) | H(+) + malonyl-CoA(5-) + NADPH <=> CoA + 3-oxopropanoate + NADP(+) | intracellular | 1.2.1.-, 1.2.1.18, 1.2.1.75 | BPUM_RS08795 | -
MNXR3642_i: 5,10-methylenetetrahydrofolate:NADP+ oxidoreductase | (6R)-5,10-methylenetetrahydrofolate + NADP(+) <=> (6R)-5,10-methenyltetrahydrofolate + NADPH | intracellular | 1.5.1.5 | folD or MetaCyc_GH6N_2220_MONOMER | -
MNXR3641_i: 5,10-Methenyltetrahydrofolate 5-hydrolase (decyclizing) | H2O + (6R)-5,10-methenyltetrahydrofolate <=> H(+) + 10-formyltetrahydrofolate(2-) | intracellular | 3.5.4.9, 6.3.4.3 | folD or MetaCyc_GH6N_2220_MONOMER or MetaCyc_GH6N_1982_MONOMER | -
MNXR2319_i: Formate:tetrahydrofolate ligase (ADP-forming) | ATP + formate + (6S)-5,6,7,8-tetrahydrofolate <=> 10-formyltetrahydrofolate(2-) + ADP + phosphate | intracellular | 3.5.4.9, 6.3.4.3 | BPUM_RS09665 or purN or purH or MetaCyc_GH6N_1982_MONOMER | -
MNXR443_i: citrate hydro-lyase (cis-aconitate-forming) | H2O + cis-aconitate(3-) <=> citrate | intracellular | 4.2.1.3, 4.2.1.4 | acnA or MetaCyc_GH6N_1754_MONOMER | -
MNXR389_i: acetyl-CoA:oxaloacetate C-acetyltransferase [(pro-S)-carboxymethyl-forming, ADP-phosphorylating] | CoA + citrate + ATP <=> acetyl-CoA(4-) + oxaloacetate + ADP + phosphate | intracellular | 2.3.3.8, 4.1.3.6 | mmgD or citZ | -
MNXR453_i: Acetate:CoA ligase (AMP-forming) | diphosphate(3-) + AMP + acetyl-CoA(4-) <=> CoA + acetate + ATP | intracellular | 6.2.1.1 | BPUM_RS08940 or mbcS or acsA or MetaCyc_GH6N_1834_MONOMER or MetaCyc_GH6N_2674_MONOMER | -
MNXR390_i: ATP:acetate phosphotransferase | acetyl phosphate(2-) + ADP <=> acetate + ATP | intracellular | 2.7.2.1, 2.7.2.15 | BPUM_RS12830 or MetaCyc_GH6N_2637_MONOMER | -
MNXR341_i: Acetyl-CoA:acetyl-CoA C-acetyltransferase | CoA + acetoacetyl-CoA(4-) <=> 2 acetyl-CoA(4-) | intracellular | 2.3.1.16, 2.3.1.9 | BPUM_RS11830 or BPUM_RS16720 | -
MNXR4502_i: acetyl-CoA:phosphate acetyltransferase | CoA + acetyl phosphate(2-) <=> acetyl-CoA(4-) + phosphate | intracellular | 2.3.1.8 | pta or MetaCyc_GH6N_3497_MONOMER | -
MNXR358_i: Acetyl-CoA:carbon-dioxide ligase (ADP-forming) | H(+) + malonyl-CoA(5-) + ADP + phosphate <=> acetyl-CoA(4-) + ATP + bicarbonate | intracellular | 6.4.1.2 | BPUM_RS05760 or BPUM_RS08960 or BPUM_RS08965 or accC or accB or accA or accD | -
MNXR4112_i: Pyruvate:carbon-dioxide ligase (ADP-forming) | pyruvate + ATP + bicarbonate <=> H(+) + oxaloacetate + ADP + phosphate | intracellular | 6.4.1.1 | pyc or MetaCyc_GH6N_1432_MONOMER | -
MNXR4381_i: phosphate:oxaloacetate carboxy-lyase (adding phosphate;phosphoenolpyruvate-forming) | H(+) + oxaloacetate + phosphate <=> CO(2) + H2O + phosphoenolpyruvate | intracellular | 4.1.1.31 | pckA | -
MNXR56605_i: pyruvate:ferredoxin 2-oxidoreductase (CoA-acetylating) | H(+) + CO(2) + reduced ferredoxin + acetyl-CoA(4-) <=> CoA + oxidized ferredoxin + pyruvate | intracellular | 1.2.7.-, 1.2.7.1 | BPUM_RS02435 or BPUM_RS02440 or BPUM_RS02445 or lpdA or BPUM_RS05985 or BPUM_RS05990 or BPUM_RS05995 or lpdA or pdhA or pdhB or BPUM_RS06845 or lpdA or lpdA | -
MNXR3972_i: 2-oxoglutarate:ferredoxin oxidoreductase (decarboxylating) | 2 H(+) + CO(2) + 2 reduced ferredoxin + succinyl-CoA(5-) <=> CoA + 2 oxidized ferredoxin + 2-oxoglutarate | intracellular | 1.2.7.3 | lpdA or lpdA or lpdA or odhB or sucA or lpdA | -
MNXR4414_i: ATP:pyruvate,water phosphotransferase | H2O + pyruvate + ATP <=> 2 H(+) + AMP + phosphoenolpyruvate + phosphate | intracellular | 2.7.9.2 | BPUM_RS15675 or pyk or MetaCyc_GH6N_3233_MONOMER | -
MNXR4384_i: Propanoyl-CoA:carbon-dioxide ligase (ADP-forming) | H(+) + (S)-methylmalonyl-CoA(5-) + ADP + phosphate <=> ATP + bicarbonate + propionyl-CoA(4-) | intracellular | 6.4.1.3 | BPUM_RS10670 | -
MNXR6253_i: Vinylacetyl-CoA delta3-delta2-isomerase | crotonoyl-CoA(4-) <=> vinylacetyl-CoA(4-) | intracellular | 5.3.3.3 | - | -
MNXR9004_i: 4-hydroxybutanoyl-CoA hydro-lyase | H2O + vinylacetyl-CoA(4-) <=> 4-hydroxybutyryl-CoA(4-) | intracellular | 4.2.1.120 | - | -